Gut microbiome atlas model msp_0225: Sulfur metabolism
Organism: Alistipes obesi (metagenomic species pangenome msp_0225)
3 reactions.
The model file names no subsystems; reactions are grouped by the subsystem or pathway that their identifiers have in BiGG, VMH, KEGG or MetaCyc, so a group may be only a fragment of its pathway.

reaction | equation | compartment | EC | gene rule | PMID
rxn00360: 3'-Phospho-5'-adenylyl sulfate 3'(2')-phosphohydrolase | H2O + 3-phosphoadenylylsulfate → Phosphate + H+ + APS | cytosol | 3.1.3.7 | - | -
rxn05239: adenosine 3',5'-bisphosphate,sulfite:oxidized-thioredoxin oxidoreductase | 3-phosphoadenylylsulfate + trdrd → Adenosine 3-5-bisphosphate + Sulfite + trdox | cytosol | 1.8.4.8 | - | -
rxn00623: hydrogen-sulfide:NADP+ oxidoreductase | 3 NADPH + 4 H+ + Sulfite → 3 H2O + 3 NADP + H2S | cytosol | 1.8.1.2, 1.8.2.2 | - | -